Halomonas_M9 (EnuhBlaise/Halomonas-elongata-Genome-Scale-Model): Fatty acid activation
Organism: an organism or community that the file does not name
3 reactions and 2 genes.
The model file names no subsystems; reactions are grouped by the subsystem or pathway that their identifiers have in BiGG, VMH, KEGG or MetaCyc, so a group may be only a fragment of its pathway.

- ATP + CoA + Hexadecanoate (n-C16:0) => AMP + Palmitoyl-CoA (n-C16:0CoA) + Diphosphate in the cytosol. Fatty acid  CoA ligase  hexadecanoate (EC 6.2.1.3), encoded by fig_6666666_879901_peg_1281 or fig_6666666_879901_peg_405.
- ATP + CoA + Hexadecenoate (n-C16:1) => AMP + Hexadecenoyl-CoA (n-C16:1CoA) + Diphosphate in the cytosol. Fatty acid  CoA ligase  hexadecenoate, encoded by fig_6666666_879901_peg_1281 or fig_6666666_879901_peg_405.
- ATP + CoA + Octadecenoate (n-C18:1) => AMP + Octadecenoyl-CoA (n-C18:1CoA) + Diphosphate in the cytosol. Fatty acid  CoA ligase  octadecenoate, encoded by fig_6666666_879901_peg_1281 or fig_6666666_879901_peg_405.

Genes: fig_6666666_879901_peg_1281, fig_6666666_879901_peg_405